A KEGG organism pathway
Organism: Proteiniphilum propionicum (Prokaryotes > Bacteria > Bacteroidota > Proteiniphilum)
Genes are placed on KEGG's reference pathway by orthology. The organism may not use every step.
Only part of this genome's gene assignments is listed here.

Reaction sequence 1:
1) Pyruvate <=> (S)-2-Acetolactate. (S)-2-Acetolactate + CO2 <=> 2 Pyruvate (R00226, EC 2.2.1.6). Catalysed by acetolactate synthase I/II/III large subunit: ilvB (KDN43_14690); acetolactate synthase I/III small subunit: ilvN (KDN43_14685).
2) (S)-2-Acetolactate <=> 3-Hydroxy-3-methyl-2-oxobutanoic acid (R05071, EC 1.1.1.86). Catalysed by ketol-acid reductoisomerase: ilvC (KDN43_14680).
3) 3-Hydroxy-3-methyl-2-oxobutanoic acid <=> (R)-2,3-Dihydroxy-3-methylbutanoate. (R)-2,3-Dihydroxy-3-methylbutanoate + NADP+ <=> 3-Hydroxy-3-methyl-2-oxobutanoic acid + NADPH + H+ (R04440, EC 1.1.1.86). Catalysed by ketol-acid reductoisomerase: ilvC.
- Alternative to steps 2-3: (S)-2-Acetolactate => (R)-2,3-Dihydroxy-3-methylbutanoate. (R)-2,3-Dihydroxy-3-methylbutanoate + NADP+ <=> (S)-2-Acetolactate + NADPH + H+ (R04439, EC 1.1.1.86). Catalysed by ketol-acid reductoisomerase: ilvC.
4) (R)-2,3-Dihydroxy-3-methylbutanoate <=> 3-Methyl-2-oxobutanoic acid. (R)-2,3-Dihydroxy-3-methylbutanoate <=> 3-Methyl-2-oxobutanoic acid + H2O (R04441, EC 4.2.1.9). Catalysed by dihydroxy-acid dehydratase: ilvD (KDN43_14695).
5) 3-Methyl-2-oxobutanoic acid <=> L-Valine. L-Valine + 2-Oxoglutarate <=> 3-Methyl-2-oxobutanoic acid + L-Glutamate (R01214, EC 2.6.1.42). Catalysed by branched-chain amino acid aminotransferase: KDN43_04010.
6) New starting compound: 2-Oxobutanoate <=> (S)-2-Aceto-2-hydroxybutanoate. Pyruvate + 2-Oxobutanoate <=> (S)-2-Aceto-2-hydroxybutanoate + CO2 (R08648, EC 2.2.1.6). Catalysed by acetolactate synthase I/II/III large subunit: ilvB; acetolactate synthase I/III small subunit: ilvN.
7) (S)-2-Aceto-2-hydroxybutanoate <=> (R)-3-Hydroxy-3-methyl-2-oxopentanoate (R05069, EC 1.1.1.86). Catalysed by ketol-acid reductoisomerase: ilvC.
8) (R)-3-Hydroxy-3-methyl-2-oxopentanoate <=> (R)-2,3-Dihydroxy-3-methylpentanoate. (R)-2,3-Dihydroxy-3-methylpentanoate + NADP+ <=> (R)-3-Hydroxy-3-methyl-2-oxopentanoate + NADPH + H+ (R05068, EC 1.1.1.86). Catalysed by ketol-acid reductoisomerase: ilvC.
9) (R)-2,3-Dihydroxy-3-methylpentanoate <=> (S)-3-Methyl-2-oxopentanoic acid. (R)-2,3-Dihydroxy-3-methylpentanoate <=> (S)-3-Methyl-2-oxopentanoic acid + H2O (R05070, EC 4.2.1.9). Catalysed by dihydroxy-acid dehydratase: ilvD.
10) (S)-3-Methyl-2-oxopentanoic acid <=> L-Isoleucine. L-Isoleucine + 2-Oxoglutarate <=> (S)-3-Methyl-2-oxopentanoic acid + L-Glutamate (R02199, EC 2.6.1.42). Catalysed by branched-chain amino acid aminotransferase: KDN43_04010.

Reaction sequence 2 (genes listed for only part of it):
1) 5-Phospho-alpha-D-ribose 1-diphosphate <=> 1-(5-Phospho-D-ribosyl)-ATP. Reaction R01071.
2) 1-(5-Phospho-D-ribosyl)-ATP <=> Phosphoribosyl-AMP. Reaction R04035.
3) Phosphoribosyl-AMP <=> 5-(5-Phospho-D-ribosylaminoformimino)-1-(5-phosphoribosyl)-imidazole-4-carboxamide. Reaction R04037.
4) 5-(5-Phospho-D-ribosylaminoformimino)-1-(5-phosphoribosyl)-imidazole-4-carboxamide <=> N-(5'-Phospho-D-1'-ribulosylformimino)-5-amino-1-(5''-phospho-D-ribosyl)-4-imidazolecarboxamide (R04640, EC 5.3.1.16). Catalysed by phosphoribosylformimino-5-aminoimidazole carboxamide ribotide isomerase: hisA (KDN43_14215).
5) N-(5'-Phospho-D-1'-ribulosylformimino)-5-amino-1-(5''-phospho-D-ribosyl)-4-imidazolecarboxamide <=> D-erythro-1-(Imidazol-4-yl)glycerol 3-phosphate. N-(5'-Phospho-D-1'-ribulosylformimino)-5-amino-1-(5''-phospho-D-ribosyl)-4-imidazolecarboxamide + L-Glutamine <=> D-erythro-1-(Imidazol-4-yl)glycerol 3-phosphate + 1-(5'-Phosphoribosyl)-5-amino-4-imidazolecarboxamide + L-Glutamate (R04558, EC 4.3.2.10). Catalysed by imidazole glycerol-phosphate synthase subunit HisF: hisF (KDN43_14220); imidazole glycerol-phosphate synthase subunit HisH: hisH (KDN43_14210).
6) D-erythro-1-(Imidazol-4-yl)glycerol 3-phosphate <=> 3-(Imidazol-4-yl)-2-oxopropyl phosphate. D-erythro-1-(Imidazol-4-yl)glycerol 3-phosphate <=> 3-(Imidazol-4-yl)-2-oxopropyl phosphate + H2O (R03457, EC 4.2.1.19). Catalysed by imidazoleglycerol-phosphate dehydratase / histidinol-phosphatase: hisB (KDN43_14205).
7) 3-(Imidazol-4-yl)-2-oxopropyl phosphate <=> L-Histidinol phosphate. L-Histidinol phosphate + 2-Oxoglutarate <=> 3-(Imidazol-4-yl)-2-oxopropyl phosphate + L-Glutamate (R03243, EC 2.6.1.9). Catalysed by histidinol-phosphate aminotransferase: hisC (KDN43_14200).
8) L-Histidinol phosphate <=> L-Histidinol. L-Histidinol phosphate + H2O <=> L-Histidinol + Orthophosphate (R03013, EC 3.1.3.15). Catalysed by imidazoleglycerol-phosphate dehydratase / histidinol-phosphatase: hisB.
9) L-Histidinol <=> L-Histidinal. L-Histidinol + NAD+ <=> L-Histidinal + NADH + H+ (R03012, EC 1.1.1.23). Catalysed by histidinol dehydrogenase: hisD (KDN43_14195).
10) L-Histidinal <=> L-Histidine. L-Histidinal + H2O + NAD+ <=> L-Histidine + NADH + H+ (R01163, EC 1.1.1.23). Catalysed by histidinol dehydrogenase: hisD.

Reaction sequence 3:
1) 3-Methyl-2-oxobutanoic acid + Acetyl-CoA <=> alpha-Isopropylmalate. alpha-Isopropylmalate + CoA <=> Acetyl-CoA + 3-Methyl-2-oxobutanoic acid + H2O (R01213, EC 2.3.3.13). Catalysed by 2-isopropylmalate synthase: KDN43_14720.
2) alpha-Isopropylmalate <=> (2R,3S)-3-Isopropylmalate. alpha-Isopropylmalate <=> 2-Isopropylmaleate + H2O (R03968, EC 4.2.1.33). Catalysed by 3-isopropylmalate/(R)-2-methylmalate dehydratase large subunit: leuC (KDN43_14715); 3-isopropylmalate/(R)-2-methylmalate dehydratase small subunit: leuD (KDN43_14710). Then: (2R,3S)-3-Isopropylmalate <=> 2-Isopropylmaleate + H2O (R04001, EC 4.2.1.33). Catalysed by 3-isopropylmalate/(R)-2-methylmalate dehydratase large subunit: leuC; 3-isopropylmalate/(R)-2-methylmalate dehydratase small subunit: leuD.
3) (2R,3S)-3-Isopropylmalate => 4-Methyl-2-oxopentanoate. (2R,3S)-3-Isopropylmalate + NAD+ <=> (2S)-2-Isopropyl-3-oxosuccinate + NADH + H+ (R04426, EC 1.1.1.85). Catalysed by 3-isopropylmalate dehydrogenase: leuB (KDN43_14700). Then: 4-Methyl-2-oxopentanoate + CO2 <=> (2S)-2-Isopropyl-3-oxosuccinate (R01652). Non-enzymatic.

Reaction sequence 4 (genes listed for only part of it):
1) D-Glucose 1-phosphate <=> dTDP-glucose. dTTP + D-Glucose 1-phosphate <=> Diphosphate + dTDP-glucose (R02328, EC 2.7.7.24). Catalysed by glucose-1-phosphate thymidylyltransferase: rfbA (KDN43_00750), rfbA (KDN43_00910).
2) dTDP-glucose <=> dTDP-4-oxo-6-deoxy-D-glucose. dTDP-glucose <=> dTDP-4-oxo-6-deoxy-D-glucose + H2O (R06513, EC 4.2.1.46). Catalysed by dTDP-glucose 4,6-dehydratase: rfbB (KDN43_00740), rfbB (KDN43_00900).
3) dTDP-4-oxo-6-deoxy-D-glucose <=> dTDP-4-dehydro-beta-L-rhamnose (R06514, EC 5.1.3.13). Catalysed by dTDP-4-dehydrorhamnose 3,5-epimerase: rfbC (KDN43_00745), rfbC (KDN43_00905).
4) dTDP-4-dehydro-beta-L-rhamnose <=> dTDP-L-rhamnose. Reaction R02777.

Reaction sequence 5 (genes listed for only part of it):
1) L-Aspartate <=> 4-Phospho-L-aspartate. ATP + L-Aspartate <=> ADP + 4-Phospho-L-aspartate (R00480, EC 2.7.2.4). Catalysed by bifunctional aspartokinase / homoserine dehydrogenase 1: thrA (KDN43_03485).
2) 4-Phospho-L-aspartate <=> L-Aspartate 4-semialdehyde. Reaction R02291.
3) L-Aspartate 4-semialdehyde <=> L-Homoserine. L-Homoserine + NAD+ <=> L-Aspartate 4-semialdehyde + NADH + H+ (R01773, EC 1.1.1.3). Catalysed by bifunctional aspartokinase / homoserine dehydrogenase 1: thrA. Alternatively: L-Homoserine + NADP+ <=> L-Aspartate 4-semialdehyde + NADPH + H+ (R01775, EC 1.1.1.3). Catalysed by bifunctional aspartokinase / homoserine dehydrogenase 1: thrA.
4) L-Homoserine <=> O-Phospho-L-homoserine. Reaction R01771.
5) O-Phospho-L-homoserine <=> L-Threonine. O-Phospho-L-homoserine + H2O <=> L-Threonine + Orthophosphate (R01466, EC 4.2.3.1). Catalysed by threonine synthase: thrC (KDN43_03495).

Reaction sequence 6 (genes listed for only part of it):
1) L-Valine <=> 3-Methyl-2-oxobutanoic acid. Reaction R01214 (KDN43_04010), as in step 5 of reaction sequence 1.
2) 3-Methyl-2-oxobutanoic acid <=> 2-Dehydropantoate. 5,10-Methylenetetrahydrofolate + 3-Methyl-2-oxobutanoic acid + H2O <=> Tetrahydrofolate + 2-Dehydropantoate (R01226, EC 2.1.2.11). Catalysed by 3-methyl-2-oxobutanoate hydroxymethyltransferase: panB (KDN43_12870).
3) 2-Dehydropantoate <=> (R)-Pantoate. Reaction R02472.
4) New starting compound: L-Aspartate <=> beta-Alanine. Reaction R00489.
5) (R)-Pantoate + beta-Alanine <=> Pantothenate. ATP + (R)-Pantoate + beta-Alanine <=> AMP + Diphosphate + Pantothenate (R02473, EC 6.3.2.1). Catalysed by pantoate--beta-alanine ligase: panC (KDN43_07410).

Further reactions:
- Isopentenyl diphosphate <=> Dimethylallyl diphosphate (R01123, EC 5.3.3.2). Catalysed by isopentenyl-diphosphate Delta-isomerase: idi (KDN43_12950).
- Isochorismate <=> 2-Succinyl-5-enolpyruvyl-6-hydroxy-3-cyclohexene-1-carboxylate. Isochorismate + 2-Oxoglutarate <=> 2-Succinyl-5-enolpyruvyl-6-hydroxy-3-cyclohexene-1-carboxylate + CO2 (R08165, EC 2.2.1.9). Catalysed by 2-succinyl-5-enolpyruvyl-6-hydroxy-3-cyclohexene-1-carboxylate synthase: menD (KDN43_07355).
- (1R,6R)-6-Hydroxy-2-succinylcyclohexa-2,4-diene-1-carboxylate <=> 2-Succinylbenzoate. 2-Succinylbenzoate + H2O <=> (1R,6R)-6-Hydroxy-2-succinylcyclohexa-2,4-diene-1-carboxylate (R04031, EC 4.2.1.113). Catalysed by o-succinylbenzoate synthase: KDN43_07345.
- 2-Succinylbenzoyl-CoA <=> 1,4-Dihydroxy-2-naphthoyl-CoA. 2-Succinylbenzoyl-CoA <=> 1,4-Dihydroxy-2-naphthoyl-CoA + H2O (R07263, EC 4.1.3.36). Catalysed by naphthoate synthase: menB (KDN43_07350).
- Hydroxymethylbilane <=> Uroporphyrinogen III. Hydroxymethylbilane <=> Uroporphyrinogen III + H2O (R03165, EC 4.2.1.75). Catalysed by uroporphyrinogen-III synthase: KDN43_00985.
- Glycine <=> Ammonia. Glycine + Tetrahydrofolate + NAD+ <=> 5,10-Methylenetetrahydrofolate + Ammonia + CO2 + NADH + H+ (R01221, EC 1.4.1.27). Catalysed by glycine cleavage system P protein (glycine dehydrogenase): gcvP (KDN43_12905); dihydrolipoyl dehydrogenase: lpdA (KDN43_07715), lpdA (KDN43_08630); glycine cleavage system T protein (aminomethyltransferase): gcvT (KDN43_08390); glycine cleavage system H protein: gcvH (KDN43_13870).
- 2,5-Diamino-6-(5-phospho-D-ribosylamino)pyrimidin-4(3H)-one <=> 5-Amino-6-(5'-phosphoribosylamino)uracil. 2,5-Diamino-6-(5-phospho-D-ribosylamino)pyrimidin-4(3H)-one + H2O <=> 5-Amino-6-(5'-phosphoribosylamino)uracil + Ammonia (R03459, EC 3.5.4.26). Catalysed by diaminohydroxyphosphoribosylaminopyrimidine deaminase / 5-amino-6-(5-phosphoribosylamino)uracil reductase: ribD (KDN43_04450).
- 5-Amino-6-(5'-phosphoribosylamino)uracil <=> 5-Amino-6-(5'-phospho-D-ribitylamino)uracil. 5-Amino-6-(5'-phospho-D-ribitylamino)uracil + NADP+ <=> 5-Amino-6-(5'-phosphoribosylamino)uracil + NADPH + H+ (R03458, EC 1.1.1.193). Catalysed by diaminohydroxyphosphoribosylaminopyrimidine deaminase / 5-amino-6-(5-phosphoribosylamino)uracil reductase: ribD.
- Riboflavin <=> FMN. ATP + Riboflavin <=> ADP + FMN (R00549, EC 2.7.1.26). Catalysed by riboflavin kinase / FMN adenylyltransferase: KDN43_06445.
- FMN <=> FAD. ATP + FMN <=> Diphosphate + FAD (R00161, EC 2.7.7.2). Catalysed by riboflavin kinase / FMN adenylyltransferase: KDN43_06445.
- Demethylmenaquinol <=> Menaquinol. Demethylmenaquinol + S-Adenosyl-L-methionine <=> Menaquinol + S-Adenosyl-L-homocysteine (R09736, EC 2.1.1.163). Catalysed by demethylmenaquinone methyltransferase / 2-methoxy-6-polyprenyl-1,4-benzoquinol methylase: ubiE (KDN43_07050).
- 2-Methoxy-6-all-trans-polyprenyl-1,4-benzoquinol <=> 5-Methoxy-2-methyl-3-(all-trans-polyprenyl)benzene-1,4-diol. S-Adenosyl-L-methionine + 2-Methoxy-6-all-trans-polyprenyl-1,4-benzoquinol <=> S-Adenosyl-L-homocysteine + 5-Methoxy-2-methyl-3-(all-trans-polyprenyl)benzene-1,4-diol (R09737, EC 2.1.1.201). Catalysed by demethylmenaquinone methyltransferase / 2-methoxy-6-polyprenyl-1,4-benzoquinol methylase: ubiE.
- D-Fructose 6-phosphate <=> D-Mannose 6-phosphate. D-Mannose 6-phosphate <=> D-Fructose 6-phosphate (R00772, EC 5.3.1.8). Catalysed by mannose-6-phosphate isomerase: KDN43_11605.
- D-Mannose 6-phosphate <=> D-Mannose 1-phosphate (R01818, EC 5.4.2.8). Catalysed by phosphomannomutase: glmM (KDN43_06100).
- D-Mannose 1-phosphate <=> GDP-mannose. GTP + D-Mannose 1-phosphate <=> Diphosphate + GDP-mannose (R00885, EC 2.7.7.13). Catalysed by mannose-1-phosphate guanylyltransferase: KDN43_01375.
- D-Glyceraldehyde 3-phosphate + Pyruvate <=> 1-Deoxy-D-xylulose 5-phosphate. Pyruvate + D-Glyceraldehyde 3-phosphate <=> 1-Deoxy-D-xylulose 5-phosphate + CO2 (R05636, EC 2.2.1.7). Catalysed by 1-deoxy-D-xylulose-5-phosphate synthase: dxs (KDN43_13280).
- 2-Phospho-4-(cytidine 5'-diphospho)-2-C-methyl-D-erythritol <=> 2-C-Methyl-D-erythritol 2,4-cyclodiphosphate. 2-Phospho-4-(cytidine 5'-diphospho)-2-C-methyl-D-erythritol <=> 2-C-Methyl-D-erythritol 2,4-cyclodiphosphate + CMP (R05637, EC 4.6.1.12). Catalysed by 2-C-methyl-D-erythritol 2,4-cyclodiphosphate synthase: KDN43_04285.
- Indoleglycerol phosphate <=> Indole. Indoleglycerol phosphate <=> Indole + D-Glyceraldehyde 3-phosphate (R02340, EC 4.2.1.20). Catalysed by tryptophan synthase beta chain: trpB (KDN43_03025).
- L-Methionine <=> S-Adenosyl-L-methionine. Orthophosphate + Diphosphate + S-Adenosyl-L-methionine <=> ATP + L-Methionine + H2O (R00177, EC 2.5.1.6). Catalysed by S-adenosylmethionine synthetase: metK (KDN43_01000).
- (2S,4S)-4-Hydroxy-2,3,4,5-tetrahydrodipicolinate <=> 2,3,4,5-Tetrahydrodipicolinate. 2,3,4,5-Tetrahydrodipicolinate + NAD+ + H2O <=> (2S,4S)-4-Hydroxy-2,3,4,5-tetrahydrodipicolinate + NADH + H+ (R04198, EC 1.17.1.8). Catalysed by 4-hydroxy-tetrahydrodipicolinate reductase: dapB (KDN43_07335).
- (2S,4S)-4-Hydroxy-2,3,4,5-tetrahydrodipicolinate <=> 2,3,4,5-Tetrahydrodipicolinate. 2,3,4,5-Tetrahydrodipicolinate + NADP+ + H2O <=> (2S,4S)-4-Hydroxy-2,3,4,5-tetrahydrodipicolinate + NADPH + H+ (R04199, EC 1.17.1.8). Catalysed by 4-hydroxy-tetrahydrodipicolinate reductase: dapB.
- 2-Dehydro-3-deoxy-D-arabino-heptonate 7-phosphate <=> 3-Dehydroquinate. 2-Dehydro-3-deoxy-D-arabino-heptonate 7-phosphate <=> 3-Dehydroquinate + Orthophosphate (R03083, EC 4.2.3.4). Catalysed by 3-dehydroquinate synthase: aroB (KDN43_07655).
- 3-Dehydroquinate <=> 3-Dehydroshikimate. 3-Dehydroquinate <=> 3-Dehydroshikimate + H2O (R03084, EC 4.2.1.10). Catalysed by 3-dehydroquinate dehydratase II: aroQ (KDN43_00345).
- 5-O-(1-Carboxyvinyl)-3-phosphoshikimate <=> Chorismate. 5-O-(1-Carboxyvinyl)-3-phosphoshikimate <=> Chorismate + Orthophosphate (R01714, EC 4.2.3.5). Catalysed by chorismate synthase: aroC (KDN43_10130).
- (S)-Malate <=> Oxaloacetate. (S)-Malate + NAD+ <=> Oxaloacetate + NADH + H+ (R00342, EC 1.1.1.37). Catalysed by malate dehydrogenase: KDN43_07475.
- L-Citrulline <=> N-(L-Arginino)succinate. ATP + L-Citrulline + L-Aspartate <=> AMP + Diphosphate + N-(L-Arginino)succinate (R01954, EC 6.3.4.5). Catalysed by argininosuccinate synthase: argG (KDN43_01060).
- N-(L-Arginino)succinate <=> L-Arginine. N-(L-Arginino)succinate <=> Fumarate + L-Arginine (R01086, EC 4.3.2.1). Catalysed by argininosuccinate lyase: argH (KDN43_01090).
- Anthranilate <=> N-(5-Phospho-D-ribosyl)anthranilate. N-(5-Phospho-D-ribosyl)anthranilate + Diphosphate <=> Anthranilate + 5-Phospho-alpha-D-ribose 1-diphosphate (R01073, EC 2.4.2.18). Catalysed by anthranilate phosphoribosyltransferase: trpD (KDN43_03015).
- 1-(2-Carboxyphenylamino)-1-deoxy-D-ribulose 5-phosphate <=> Indoleglycerol phosphate. 1-(2-Carboxyphenylamino)-1-deoxy-D-ribulose 5-phosphate <=> Indoleglycerol phosphate + CO2 + H2O (R03508, EC 4.1.1.48). Catalysed by indole-3-glycerol phosphate synthase: trpC (KDN43_03010).
- Indoleglycerol phosphate <=> L-Tryptophan. L-Serine + Indoleglycerol phosphate <=> L-Tryptophan + D-Glyceraldehyde 3-phosphate + H2O (R02722, EC 4.2.1.20). Catalysed by tryptophan synthase beta chain: trpB.
- Chorismate <=> Prephenate (R01715, EC 5.4.99.5). Catalysed by chorismate mutase: KDN43_04330.
- Phenylpyruvate <=> L-Phenylalanine. L-Phenylalanine + 2-Oxoglutarate <=> Phenylpyruvate + L-Glutamate (R00694, EC 2.6.1.9). Catalysed by histidinol-phosphate aminotransferase: hisC.
- O-Acetyl-L-serine + Hydrogen sulfide <=> L-Cysteine. O-Acetyl-L-serine + Hydrogen sulfide <=> L-Cysteine + Acetate (R00897, EC 2.5.1.47). Catalysed by cysteine synthase: cysK (KDN43_01885).
- Acyl-carrier protein + Malonyl-CoA <=> Malonyl-[acyl-carrier protein]. Malonyl-CoA + Acyl-carrier protein <=> CoA + Malonyl-[acyl-carrier protein] (R01626, EC 2.3.1.39). Catalysed by [acyl-carrier-protein] S-malonyltransferase: fabD (KDN43_10035).
- Acetate <=> Acetyl-CoA. ATP + Acetate + CoA <=> AMP + Diphosphate + Acetyl-CoA (R00235, EC 6.2.1.1). Catalysed by acetyl-CoA synthetase: KDN43_10040.
- Malonyl-CoA <=> Dodecanoyl-[acyl-carrier protein]. Malonyl-CoA + Acetyl-CoA <=> Dodecanoyl-[acyl-carrier protein] (R11671). Catalysed by 3-oxoacyl-[acyl-carrier protein] reductase: fabG (KDN43_13240); [acyl-carrier-protein] S-malonyltransferase: fabD.
- Oxaloacetate <=> Phosphoenolpyruvate. ATP + Oxaloacetate <=> ADP + Phosphoenolpyruvate + CO2 (R00341, EC 4.1.1.49). Catalysed by phosphoenolpyruvate carboxykinase (ATP): pckA (KDN43_04180).
- Pyruvate <=> Phosphoenolpyruvate. ATP + Pyruvate <=> ADP + Phosphoenolpyruvate (R00200, EC 2.7.1.40). Catalysed by pyruvate kinase: pyk (KDN43_00340).
- Pyruvate <=> Acetyl-CoA. Pyruvate + CoA + NAD+ <=> Acetyl-CoA + CO2 + NADH + H+ (R00209, EC 1.2.1.104). Catalysed by pyruvate dehydrogenase E1 component subunit alpha: pdhA (KDN43_09040); dihydrolipoyl dehydrogenase: lpdA.
- Pyruvate <=> Acetyl-CoA. 2 Reduced ferredoxin + Acetyl-CoA + CO2 + 2 H+ <=> 2 Oxidized ferredoxin + Pyruvate + CoA (R01196, EC 1.2.7.1, 1.2.7.11). Catalysed by 2-oxoglutarate/2-oxoacid ferredoxin oxidoreductase subunit alpha: KDN43_08780; 2-oxoglutarate/2-oxoacid ferredoxin oxidoreductase subunit beta: KDN43_08775, KDN43_15750; pyruvate-ferredoxin/flavodoxin oxidoreductase: nifJ (KDN43_00350).
- L-Tyrosine <=> 3-(4-Hydroxyphenyl)pyruvate. L-Tyrosine + 2-Oxoglutarate <=> 3-(4-Hydroxyphenyl)pyruvate + L-Glutamate (R00734, EC 2.6.1.9). Catalysed by histidinol-phosphate aminotransferase: hisC.
- Dimethylallyl diphosphate <=> tRNA containing 6-isopentenyladenosine. Dimethylallyl diphosphate + tRNA adenine <=> Diphosphate + tRNA containing 6-isopentenyladenosine (R01122, EC 2.5.1.75). Catalysed by tRNA dimethylallyltransferase: miaA (KDN43_00115), miaA (KDN43_13780).
- 2-Oxoglutarate <=> Succinyl-CoA. 2 Reduced ferredoxin + Succinyl-CoA + CO2 + 2 H+ <=> 2 Oxidized ferredoxin + 2-Oxoglutarate + CoA (R01197, EC 1.2.7.11, 1.2.7.3). Catalysed by 2-oxoglutarate/2-oxoacid ferredoxin oxidoreductase subunit alpha: KDN43_08780; 2-oxoglutarate/2-oxoacid ferredoxin oxidoreductase subunit beta: KDN43_08775, KDN43_15750.
- 2-Oxoglutarate <=> Succinyl-CoA. 2-Oxoglutarate + CoA + NAD+ <=> Succinyl-CoA + CO2 + NADH + H+ (R08549, EC 1.2.1.105). Catalysed by dihydrolipoyl dehydrogenase: lpdA.
- L-Glutamate <=> 2-Oxoglutarate. 2 L-Glutamate + NADP+ <=> L-Glutamine + 2-Oxoglutarate + NADPH + H+ (R00114, EC 1.4.1.13). Catalysed by glutamate synthase (NADPH) small chain: gltA (KDN43_13070).
- L-Glutamate <=> L-Glutamyl 5-phosphate. ATP + L-Glutamate <=> ADP + L-Glutamyl 5-phosphate (R00239, EC 2.7.2.11). Catalysed by glutamate 5-kinase: proB (KDN43_14435).
- N-Acetyl-L-glutamate <=> N-Acetyl-L-glutamate 5-phosphate. ATP + N-Acetyl-L-glutamate <=> ADP + N-Acetyl-L-glutamate 5-phosphate (R02649, EC 2.7.2.8). Catalysed by acetylglutamate kinase: argB (KDN43_01080).
- L-Serine <=> O-Phospho-L-serine. O-Phospho-L-serine + H2O <=> L-Serine + Orthophosphate (R00582, EC 3.1.3.3). Catalysed by phosphoserine phosphatase: serB (KDN43_15845).
- O-Phospho-L-serine <=> 3-Phosphonooxypyruvate. O-Phospho-L-serine + 2-Oxoglutarate <=> 3-Phosphonooxypyruvate + L-Glutamate (R04173, EC 2.6.1.52). Catalysed by phosphoserine aminotransferase: serC (KDN43_00070).
- L-Cystathionine <=> L-Homocysteine. L-Cystathionine + H2O <=> L-Homocysteine + Ammonia + Pyruvate (R01286, EC 4.4.1.13). Catalysed by cysteine-S-conjugate beta-lyase: KDN43_10115.
- L-Homocysteine <=> L-Methionine. 5-Methyltetrahydrofolate + L-Homocysteine <=> Tetrahydrofolate + L-Methionine (R00946, EC 2.1.1.13). Catalysed by 5-methyltetrahydrofolate--homocysteine methyltransferase: metH (KDN43_01275).
- 2-(2'-Methylthio)ethylmalic acid <=> 3-(2'-Methylthio)ethylmalic acid (R08620, EC 4.2.1.170). Catalysed by 3-isopropylmalate/(R)-2-methylmalate dehydratase large subunit: leuC.
- 2-Oxo-5-methylthiopentanoic acid <=> Homomethionine. 2-Oxo-5-methylthiopentanoic acid + L-Amino acid <=> Homomethionine + 2-Oxo acid (R08622, EC 2.6.1.-). Catalysed by branched-chain amino acid aminotransferase: KDN43_04010.
- L-Homocysteine <=> L-Methionine. 5-Methyltetrahydropteroyltri-L-glutamate + L-Homocysteine <=> Tetrahydropteroyltri-L-glutamate + L-Methionine (R04405, EC 2.1.1.14). Catalysed by 5-methyltetrahydropteroyltriglutamate--homocysteine methyltransferase: metE (KDN43_12600).
- 2-Phospho-D-glycerate <=> Phosphoenolpyruvate. 2-Phospho-D-glycerate <=> Phosphoenolpyruvate + H2O (R00658, EC 4.2.1.11). Catalysed by enolase 1/2/3: eno (KDN43_01480).
- 2-Phospho-D-glycerate <=> 3-Phospho-D-glycerate (R01518, EC 5.4.2.11, 5.4.2.12). Catalysed by 2,3-bisphosphoglycerate-dependent phosphoglycerate mutase: gpmA (KDN43_04225); 2,3-bisphosphoglycerate-independent phosphoglycerate mutase: KDN43_03490.
- Ammonia <=> L-Glutamine. L-Glutamine + H2O <=> L-Glutamate + Ammonia (R00256, EC 3.5.1.2). Catalysed by glutaminase: KDN43_07445.
- CDP-diacylglycerol <=> Phosphatidylserine. CDP-diacylglycerol + L-Serine <=> CMP + Phosphatidylserine (R01800, EC 2.7.8.8). Catalysed by CDP-diacylglycerol---serine O-phosphatidyltransferase: pssA (KDN43_00220).
- ADP <=> ATP. ATP + NDP <=> ADP + Nucleoside triphosphate (R00331, EC 2.7.4.6). Catalysed by nucleoside-diphosphate kinase: ndk (KDN43_14555).
- L-Ornithine <=> L-Glutamate 5-semialdehyde. L-Ornithine + 2-Oxoglutarate <=> L-Glutamate 5-semialdehyde + L-Glutamate (R00667, EC 2.6.1.13). Catalysed by ornithine--oxo-acid transaminase: rocD (KDN43_03150).
- 2-Polyprenyl-6-methoxy-1,4-benzoquinone <=> 2-Polyprenyl-3-methyl-6-methoxy-1,4-benzoquinone. 2-Polyprenyl-6-methoxy-1,4-benzoquinone + S-Adenosyl-L-methionine <=> 2-Polyprenyl-3-methyl-6-methoxy-1,4-benzoquinone + S-Adenosyl-L-homocysteine (R08774). Catalysed by demethylmenaquinone methyltransferase / 2-methoxy-6-polyprenyl-1,4-benzoquinol methylase: ubiE.
- D-Fructose 6-phosphate <=> D-Fructose 1,6-bisphosphate. ATP + D-Fructose 6-phosphate <=> ADP + D-Fructose 1,6-bisphosphate (R00756, EC 2.7.1.11). Catalysed by 6-phosphofructokinase 1: pfkA (KDN43_08745); ATP-dependent phosphofructokinase / diphosphate-dependent phosphofructokinase: KDN43_02830.
- D-Glyceraldehyde 3-phosphate <=> Glycerone phosphate (R01015, EC 5.3.1.1). Catalysed by triosephosphate isomerase (TIM): tpiA (KDN43_14535).
- D-Glyceraldehyde 3-phosphate <=> 3-Phospho-D-glyceroyl phosphate. D-Glyceraldehyde 3-phosphate + Orthophosphate + NAD+ <=> 3-Phospho-D-glyceroyl phosphate + NADH + H+ (R01061, EC 1.2.1.12). Catalysed by glyceraldehyde 3-phosphate dehydrogenase (phosphorylating): gap (KDN43_11470).
- D-Glyceraldehyde 3-phosphate + D-Fructose 6-phosphate <=> D-Erythrose 4-phosphate + D-Xylulose 5-phosphate. D-Fructose 6-phosphate + D-Glyceraldehyde 3-phosphate <=> D-Erythrose 4-phosphate + D-Xylulose 5-phosphate (R01067, EC 2.2.1.1). Catalysed by transketolase: KDN43_09550.
- D-Glyceraldehyde 3-phosphate + Sedoheptulose 7-phosphate <=> D-Xylulose 5-phosphate + D-Ribose 5-phosphate. Sedoheptulose 7-phosphate + D-Glyceraldehyde 3-phosphate <=> D-Ribose 5-phosphate + D-Xylulose 5-phosphate (R01641, EC 2.2.1.1). Catalysed by transketolase: KDN43_09550.
- D-Ribose 5-phosphate <=> D-Ribulose 5-phosphate (R01056, EC 5.3.1.6). Catalysed by ribose 5-phosphate isomerase B: rpiB (KDN43_09555).
- D-Glyceraldehyde 3-phosphate + Sedoheptulose 7-phosphate <=> D-Erythrose 4-phosphate + D-Fructose 6-phosphate. Sedoheptulose 7-phosphate + D-Glyceraldehyde 3-phosphate <=> D-Erythrose 4-phosphate + D-Fructose 6-phosphate (R08575, EC 2.2.1.2). Catalysed by transaldolase: tal (KDN43_14615).
- D-Fructose 6-phosphate <=> D-Fructose 1,6-bisphosphate. Diphosphate + D-Fructose 6-phosphate <=> Orthophosphate + D-Fructose 1,6-bisphosphate (R00764, EC 2.7.1.90). Catalysed by ATP-dependent phosphofructokinase / diphosphate-dependent phosphofructokinase: KDN43_02830.
- 2-Oxoadipate <=> Glutaryl-CoA. 2-Oxoadipate + CoA + NAD+ <=> Glutaryl-CoA + CO2 + NADH + H+ (R01933, EC 1.2.1.-). Catalysed by dihydrolipoyl dehydrogenase: lpdA.
- Indole <=> L-Tryptophan. L-Serine + Indole <=> L-Tryptophan + H2O (R00674, EC 4.2.1.20). Catalysed by tryptophan synthase beta chain: trpB.
- L-Arginine <=> Agmatine. L-Arginine <=> Agmatine + CO2 (R00566, EC 4.1.1.19). Catalysed by arginine decarboxylase: speA (KDN43_14400).
- N1-[(S)-3-amino-3-carboxypropyl]agmatine <=> N1-(3-Aminopropyl)agmatine. N1-[(S)-3-amino-3-carboxypropyl]agmatine <=> N1-(3-Aminopropyl)agmatine + CO2 (R13284, EC 4.1.1.127). Catalysed by carboxyaminopropylagmatine decarboxylase: nspC (KDN43_16010).
- (S)-Malate <=> Fumarate. (S)-Malate <=> Fumarate + H2O (R01082, EC 4.2.1.2). Catalysed by fumarate hydratase, class I: KDN43_02785.
- beta-D-Glucose 6-phosphate <=> D-Glucono-1,5-lactone 6-phosphate. beta-D-Glucose 6-phosphate + NADP+ <=> D-Glucono-1,5-lactone 6-phosphate + NADPH + H+ (R02736, EC 1.1.1.363, 1.1.1.49). Catalysed by glucose-6-phosphate 1-dehydrogenase: KDN43_01170.
- D-Glucono-1,5-lactone 6-phosphate <=> 6-Phospho-D-gluconate. D-Glucono-1,5-lactone 6-phosphate + H2O <=> 6-Phospho-D-gluconate (R02035, EC 3.1.1.31). Catalysed by 6-phosphogluconolactonase: pgl (KDN43_01175).
- 6-Phospho-D-gluconate <=> D-Ribulose 5-phosphate. 6-Phospho-D-gluconate + NADP+ <=> D-Ribulose 5-phosphate + CO2 + NADPH + H+ (R01528, EC 1.1.1.44). Catalysed by 6-phosphogluconate dehydrogenase: gnd (KDN43_04145).
- 6-Phospho-D-gluconate <=> D-Ribulose 5-phosphate. 6-Phospho-D-gluconate + NAD+ <=> D-Ribulose 5-phosphate + CO2 + NADH + H+ (R10221, EC 1.1.1.343). Catalysed by 6-phosphogluconate dehydrogenase: gnd.
- beta-D-Glucose 6-phosphate <=> D-Glucono-1,5-lactone 6-phosphate. beta-D-Glucose 6-phosphate + NAD+ <=> D-Glucono-1,5-lactone 6-phosphate + NADH + H+ (R10907, EC 1.1.1.363). Catalysed by glucose-6-phosphate 1-dehydrogenase: KDN43_01170.
- 1D-myo-Inositol 3-phosphate <=> myo-Inositol. 1D-myo-Inositol 3-phosphate + H2O <=> myo-Inositol + Orthophosphate (R01187, EC 3.1.3.25). Catalysed by myo-inositol-1(or 4)-monophosphatase: KDN43_10055.
- Starch <=> D-Glucose 1-phosphate. Starch + Orthophosphate <=> Amylose + D-Glucose 1-phosphate (R02111, EC 2.4.1.1). Catalysed by glycogen phosphorylase: glgP (KDN43_01900); 4-alpha-glucanotransferase: KDN43_13005.
- Starch <=> Maltose + Dextrin. Starch <=> Dextrin + Maltose (R02112, EC 3.2.1.1). Catalysed by alpha-amylase: KDN43_08840.
- Maltodextrin <=> Maltose. Maltodextrin + H2O <=> Maltose (R11262, EC 3.2.1.1). Catalysed by alpha-amylase: KDN43_08840.
- L-Homoserine <=> O-Succinyl-L-homoserine. Succinyl-CoA + L-Homoserine <=> CoA + O-Succinyl-L-homoserine (R01777, EC 2.3.1.46). Catalysed by homoserine O-succinyltransferase/O-acetyltransferase: metA (KDN43_14015).
- Succinate <=> Succinyl-CoA. ATP + Succinate + CoA <=> ADP + Orthophosphate + Succinyl-CoA (R00405, EC 6.2.1.5). Catalysed by succinyl-CoA synthetase alpha subunit: sucD (KDN43_16025); succinyl-CoA synthetase beta subunit: sucC (KDN43_16020).
- Succinate <=> Fumarate. Quinone + Succinate <=> Hydroquinone + Fumarate (R02164, EC 1.3.5.1). Catalysed by succinate dehydrogenase iron-sulfur subunit: KDN43_04745; succinate dehydrogenase cytochrome b subunit: KDN43_04755.
- Aminofructose 6-phosphate <=> Iminoerythrose 4-phosphate. Aminofructose 6-phosphate + D-Ribose 5-phosphate <=> Iminoerythrose 4-phosphate + Sedoheptulose 7-phosphate (R06590, EC 2.2.1.1). Catalysed by transketolase: KDN43_09550.
- IMP <=> 1-(5'-Phosphoribosyl)-5-formamido-4-imidazolecarboxamide. IMP + H2O <=> 1-(5'-Phosphoribosyl)-5-formamido-4-imidazolecarboxamide (R01127, EC 3.5.4.10). Catalysed by phosphoribosylaminoimidazolecarboxamide formyltransferase / IMP cyclohydrolase: purH (KDN43_09810).
- IMP <=> Xanthosine 5'-phosphate. IMP + NAD+ + H2O <=> Xanthosine 5'-phosphate + NADH + H+ (R01130, EC 1.1.1.205). Catalysed by IMP dehydrogenase: guaB (KDN43_02640).
- Xanthosine 5'-phosphate <=> Xanthine. Xanthosine 5'-phosphate + Diphosphate <=> Xanthine + 5-Phospho-alpha-D-ribose 1-diphosphate (R02142, EC 2.4.2.8). Catalysed by hypoxanthine phosphoribosyltransferase: hpt (KDN43_08330).
- Xanthosine 5'-phosphate <=> Xanthosine. Xanthosine 5'-phosphate + H2O <=> Xanthosine + Orthophosphate (R02719, EC 3.1.3.5). Catalysed by 5'/3'-nucleotidase: surE (KDN43_02840).
- L-Asparagine <=> L-Aspartate. ATP + L-Aspartate + Ammonia <=> AMP + Diphosphate + L-Asparagine (R00483, EC 6.3.1.1). Catalysed by aspartate--ammonia ligase: KDN43_12830.
- L-Leucine <=> 4-Methyl-2-oxopentanoate. L-Leucine + 2-Oxoglutarate <=> 4-Methyl-2-oxopentanoate + L-Glutamate (R01090, EC 2.6.1.42). Catalysed by branched-chain amino acid aminotransferase: KDN43_04010.
- alpha-D-Glucose <=> beta-D-Glucose (R01602, EC 5.1.3.3). Catalysed by aldose 1-epimerase: KDN43_13220.
- N-Acetylornithine <=> N-Acetyl-L-glutamate 5-semialdehyde. N-Acetylornithine + 2-Oxoglutarate <=> N-Acetyl-L-glutamate 5-semialdehyde + L-Glutamate (R02283, EC 2.6.1.11). Catalysed by acetylornithine/N-succinyldiaminopimelate aminotransferase: KDN43_01070.
- 5-Phosphoribosylamine <=> 5'-Phosphoribosylglycinamide. ATP + 5-Phosphoribosylamine + Glycine <=> ADP + Orthophosphate + 5'-Phosphoribosylglycinamide (R04144, EC 6.3.4.13). Catalysed by phosphoribosylamine---glycine ligase: purD (KDN43_02860).
- 5'-Phosphoribosyl-N-formylglycinamide <=> 2-(Formamido)-N1-(5'-phosphoribosyl)acetamidine. ATP + 5'-Phosphoribosyl-N-formylglycinamide + L-Glutamine + H2O <=> ADP + Orthophosphate + 2-(Formamido)-N1-(5'-phosphoribosyl)acetamidine + L-Glutamate (R04463, EC 6.3.5.3). Catalysed by phosphoribosylformylglycinamidine synthase: purL (KDN43_01855).
- 5-Carboxyamino-1-(5-phospho-D-ribosyl)imidazole <=> 1-(5-Phospho-D-ribosyl)-5-amino-4-imidazolecarboxylate (R07405, EC 5.4.99.18). Catalysed by 5-(carboxyamino)imidazole ribonucleotide mutase: purE (KDN43_13875).
- 1-(5'-Phosphoribosyl)-5-amino-4-(N-succinocarboxamide)-imidazole <=> 1-(5'-Phosphoribosyl)-5-amino-4-imidazolecarboxamide. 1-(5'-Phosphoribosyl)-5-amino-4-(N-succinocarboxamide)-imidazole <=> Fumarate + 1-(5'-Phosphoribosyl)-5-amino-4-imidazolecarboxamide (R04559, EC 4.3.2.2). Catalysed by adenylosuccinate lyase: purB (KDN43_12545).
- 1-(5'-Phosphoribosyl)-5-amino-4-imidazolecarboxamide <=> 1-(5'-Phosphoribosyl)-5-formamido-4-imidazolecarboxamide. 10-Formyltetrahydrofolate + 1-(5'-Phosphoribosyl)-5-amino-4-imidazolecarboxamide <=> Tetrahydrofolate + 1-(5'-Phosphoribosyl)-5-formamido-4-imidazolecarboxamide (R04560, EC 2.1.2.3). Catalysed by phosphoribosylaminoimidazolecarboxamide formyltransferase / IMP cyclohydrolase: purH.
- 2-Octaprenyl-6-methoxy-1,4-benzoquinone <=> 2-Octaprenyl-3-methyl-6-methoxy-1,4-benzoquinone. 2-Octaprenyl-6-methoxy-1,4-benzoquinone + S-Adenosyl-L-methionine <=> 2-Octaprenyl-3-methyl-6-methoxy-1,4-benzoquinone + S-Adenosyl-L-homocysteine (R04990). Catalysed by demethylmenaquinone methyltransferase / 2-methoxy-6-polyprenyl-1,4-benzoquinol methylase: ubiE.
- Sucrose <=> D-Fructose. Sucrose + H2O <=> D-Fructose + D-Glucose (R00801, EC 3.2.1.20). Catalysed by alpha-glucosidase: KDN43_02675.
- UDP-glucose <=> alpha,alpha'-Trehalose 6-phosphate. UDP-glucose + alpha-D-Glucose 6-phosphate <=> UDP + alpha,alpha'-Trehalose 6-phosphate (R02737, EC 2.4.1.15). Catalysed by trehalose 6-phosphate synthase/phosphatase: KDN43_00355.
- alpha,alpha'-Trehalose 6-phosphate <=> alpha,alpha-Trehalose. alpha,alpha'-Trehalose 6-phosphate + H2O <=> alpha,alpha-Trehalose + Orthophosphate (R02778, EC 3.1.3.12). Catalysed by trehalose 6-phosphate synthase/phosphatase: KDN43_00355.
- Enzyme N6-(dihydrolipoyl)lysine + NAD+ <=> Enzyme N6-(lipoyl)lysine + NADH + H+ (R07618, EC 1.8.1.4). Catalysed by dihydrolipoyl dehydrogenase: lpdA.

Other genes on the map:
- ppdK (KDN43_06575): pyruvate, orthophosphate dikinase [K01006; EC 2.7.9.1]

This pathway is Biosynthesis of secondary metabolites - Proteiniphilum propionicum.
KEGG pathway proj01110
Class: Pathway map

Modules complete in this genome:
- Valine/isoleucine biosynthesis, pyruvate => valine / 2-oxobutanoate => isoleucine (M00019)
- Cysteine biosynthesis, serine => cysteine (M00021)
- Histidine biosynthesis, PRPP => histidine (M00026)
- C5 isoprenoid biosynthesis, non-mevalonate pathway (M00096)
- Leucine biosynthesis, 2-oxoisovalerate => 2-oxoisocaproate (M00432)
- dTDP-L-Rha biosynthesis, Glc-1P => dTDP-L-Rha (M00793)
